Pentose and glucuronate interconversions in Streptococcus pneumoniae GA47033
Subsystem of AGORA2 Streptococcus pneumoniae GA47033, a genome-scale metabolic model of Streptococcus pneumoniae GA47033, version 2.01. It holds 5 reactions and 3 genes.

1. L-arabinitol:NADP oxidoreductase, EC 1.1.1.21
   L-arabinitol + NADP+ <=> L-arabinose + H+ + NADPH  (cytosol)
   Genes: SPAR87_RS07800

2. L-arabinose isomerase, EC 5.3.1.4
   L-arabinose <=> L-Ribulose  (cytosol)

3. L-ribulose-5-phosphate 3-epimerase, EC 5.1.3.22, 5.-.-.-
   L-Ribulose 5-phosphate <=> L-Xylulose 5-phosphate  (cytosol)
   Genes: 760828.3.1423_38.peg

4. L-ribulose-phosphate 4-epimerase, EC 5.1.3.4
   L-Ribulose 5-phosphate <=> D-xylulose 5-phosphate(2-)  (cytosol)
   Genes: SPAR87_RS10555

5. xylose isomerase, EC 5.3.1.5
   aldehydo-D-xylose <=> D-xylulose  (cytosol)

Genes: SPAR87_RS07800, 760828.3.1423_38.peg, SPAR87_RS10555